One subsystem of Lactobacillus sp. HMSC068B07 (Tjmoutinho/Lactobacillus), a genome-scale metabolic model of Lactobacillus sp. HMSC068B07: 10 reactions and 18 genes.
The model file names no subsystems; reactions are grouped by the subsystem or pathway that their identifiers have in BiGG, VMH, KEGG or MetaCyc, so a group may be only a fragment of its pathway.

1. rxn02313, EC 1.1.1.-
   NADPH + H+ + L-Sorbose 1P <-> NADP + Sorbitol 6-phosphate  (cytosol)
   Genes: 1715120_._3_._peg_._1

2. ATP:6-deoxy-L-galactose 1-phosphotransferase, EC 2.7.1.52
   ATP + L-Fucose <-> ADP + H+ + L-Fucose 1-phosphate  (cytosol)
   Genes: 1715120_._3_._peg_._1343

3. ATP:D-fructose 1-phosphotransferase, EC 2.7.1.3
   ATP + D-Fructose <-> ADP + H+ + D-fructose-1-phosphate  (cytosol)
   Genes: 1715120_._3_._peg_._241

4. ATP:D-fructose-1-phosphate 6-phosphotransferase, EC 2.7.1.56
   ATP + D-fructose-1-phosphate <-> ADP + H+ + D-fructose-1,6-bisphosphate  (cytosol)
   Genes: ((1715120_._3_._peg_._2160 or 1715120_._3_._peg_._2619) and 1715120_._3_._peg_._1343) or 1715120_._3_._peg_._2605

5. D-Fructose 1-phosphate D-glyceraldehyde-3-phosphate-lyase, EC 4.1.2.13
   D-fructose-1-phosphate <-> Glycerone-phosphate + D-Glyceraldehyde  (cytosol)
   Genes: 1715120_._3_._peg_._2337 or 1715120_._3_._peg_._34 or 1715120_._3_._peg_._868

6. L-Rhamnulose-1-phosphate lactaldehyde-lyase, EC 4.1.2.19
   L-Rhamnulose 1-phosphate <-> Glycerone-phosphate + L-Lactaldehyde  (cytosol)
   Genes: (1715120_._3_._peg_._2128 or 1715120_._3_._peg_._225) or 1715120_._3_._peg_._2350

7. L-fucose aldose-ketose-isomerase, EC 5.3.1.25, 5.3.1.3
   L-Fucose <-> L-Fuculose  (cytosol)
   Genes: 1715120_._3_._peg_._2129

8. L-Rhamnose ketol-isomerase, EC 5.3.1.14
   L-Rhamnose <-> L-Rhamnulose  (cytosol)
   Genes: 1715120_._3_._peg_._2127 or 1715120_._3_._peg_._2127

9. ATP:L-rhamnulose 1-phosphotransferase, EC 2.7.1.5
   ATP + L-Rhamnulose <-> ADP + H+ + L-Rhamnulose 1-phosphate  (cytosol)
   Genes: (1715120_._3_._peg_._2125 or 1715120_._3_._peg_._2130) or 1715120_._3_._peg_._103

10. D-Mannose 6-phosphate 1,6-phosphomutase, EC 5.4.2.8
   D-mannose-6-phosphate <-> D-Mannose1-phosphate  (cytosol)
   Genes: 1715120_._3_._peg_._2826

Subsystem: Fructose and mannose metabolism